One subsystem of MCF7model_modified (SysBioChalmers/EnzymeConstrained_humanModels), a genome-scale metabolic model of Homo sapiens: 905 reactions and 125 genes (part 3 of 4).

440. HMR_5531
   homoserine [cytosol] + tryptophan [extracellular] ⇌ homoserine [extracellular] + tryptophan [cytosol]
   Genes: SLC7A5

441. HMR_5540
   homoserine [cytosol] + phenylalanine [extracellular] ⇌ homoserine [extracellular] + phenylalanine [cytosol]
   Genes: SLC7A5

442. HMR_5548
   homoserine [cytosol] + tyrosine [extracellular] ⇌ homoserine [extracellular] + tyrosine [cytosol]
   Genes: SLC7A5

443. HMR_5561
   homoserine [cytosol] + leucine [extracellular] ⇌ homoserine [extracellular] + leucine [cytosol]
   Genes: SLC7A5

444. HMR_5566
   homoserine [cytosol] + proline [extracellular] ⇌ homoserine [extracellular] + proline [cytosol]
   Genes: SLC7A5

445. HMR_5573
   homoserine [cytosol] + valine [extracellular] ⇌ homoserine [extracellular] + valine [cytosol]
   Genes: SLC7A5

446. HMR_5575
   homoserine [cytosol] + threonine [extracellular] ⇌ homoserine [extracellular] + threonine [cytosol]
   Genes: SLC7A5

447. HMR_5800
   homoserine [extracellular] + Na+ [extracellular] + serine [cytosol] → homoserine [cytosol] + Na+ [cytosol] + serine [extracellular]
   Genes: SLC7A6

448. HMR_5645
   homoserine [cytosol] + Na+ [extracellular] + serine [extracellular] → homoserine [extracellular] + Na+ [cytosol] + serine [cytosol]
   Genes: SLC7A6 or SLC7A5

449. HMR_5801
   homoserine [extracellular] + methionine [cytosol] + Na+ [extracellular] → homoserine [cytosol] + methionine [extracellular] + Na+ [cytosol]
   Genes: SLC7A6

450. HMR_5660
   homoserine [cytosol] + methionine [extracellular] + Na+ [extracellular] → homoserine [extracellular] + methionine [cytosol] + Na+ [cytosol]
   Genes: SLC7A6 or SLC7A5

451. HMR_5802
   homoserine [extracellular] + Na+ [extracellular] + tryptophan [cytosol] → homoserine [cytosol] + Na+ [cytosol] + tryptophan [extracellular]
   Genes: SLC7A6

452. HMR_5675
   homoserine [cytosol] + Na+ [extracellular] + tryptophan [extracellular] → homoserine [extracellular] + Na+ [cytosol] + tryptophan [cytosol]
   Genes: SLC7A6 or SLC7A5

453. HMR_5803
   homoserine [extracellular] + Na+ [extracellular] + phenylalanine [cytosol] → homoserine [cytosol] + Na+ [cytosol] + phenylalanine [extracellular]
   Genes: SLC7A6

454. HMR_5690
   homoserine [cytosol] + Na+ [extracellular] + phenylalanine [extracellular] → homoserine [extracellular] + Na+ [cytosol] + phenylalanine [cytosol]
   Genes: SLC7A6

455. HMR_5804
   homoserine [extracellular] + Na+ [extracellular] + tyrosine [cytosol] → homoserine [cytosol] + Na+ [cytosol] + tyrosine [extracellular]
   Genes: SLC7A6

456. HMR_5705
   homoserine [cytosol] + Na+ [extracellular] + tyrosine [extracellular] → homoserine [extracellular] + Na+ [cytosol] + tyrosine [cytosol]
   Genes: SLC7A6

457. HMR_5806
   homoserine [extracellular] + leucine [cytosol] + Na+ [extracellular] → homoserine [cytosol] + leucine [extracellular] + Na+ [cytosol]
   Genes: SLC7A6

458. HMR_5735
   homoserine [cytosol] + leucine [extracellular] + Na+ [extracellular] → homoserine [extracellular] + leucine [cytosol] + Na+ [cytosol]
   Genes: SLC7A6

459. HMR_5807
   homoserine [extracellular] + Na+ [extracellular] + proline [cytosol] → homoserine [cytosol] + Na+ [cytosol] + proline [extracellular]
   Genes: SLC7A6

460. HMR_5750
   homoserine [cytosol] + Na+ [extracellular] + proline [extracellular] → homoserine [extracellular] + Na+ [cytosol] + proline [cytosol]
   Genes: SLC7A6

461. HMR_5809
   homoserine [extracellular] + Na+ [extracellular] + valine [cytosol] → homoserine [cytosol] + Na+ [cytosol] + valine [extracellular]
   Genes: SLC7A6

462. HMR_5780
   homoserine [cytosol] + Na+ [extracellular] + valine [extracellular] → homoserine [extracellular] + Na+ [cytosol] + valine [cytosol]
   Genes: SLC7A6

463. HMR_5810
   homoserine [extracellular] + Na+ [extracellular] + threonine [cytosol] → homoserine [cytosol] + Na+ [cytosol] + threonine [extracellular]
   Genes: SLC7A6

464. HMR_5795
   homoserine [cytosol] + Na+ [extracellular] + threonine [extracellular] → homoserine [extracellular] + Na+ [cytosol] + threonine [cytosol]
   Genes: SLC7A6

465. HMR_5811
   homoserine [extracellular] + isoleucine [cytosol] + Na+ [extracellular] → homoserine [cytosol] + isoleucine [extracellular] + Na+ [cytosol]
   Genes: SLC7A6

466. HMR_5826
   homoserine [cytosol] + isoleucine [extracellular] + Na+ [extracellular] → homoserine [extracellular] + isoleucine [cytosol] + Na+ [cytosol]
   Genes: SLC7A6

467. HMR_5897
   homoserine [extracellular] + lysine [cytosol] + Na+ [extracellular] → homoserine [cytosol] + lysine [extracellular] + Na+ [cytosol]
   Genes: SLC7A6

468. HMR_5921
   homoserine [cytosol] + lysine [extracellular] → homoserine [extracellular] + lysine [cytosol]
   Genes: SLC7A6

469. HMR_5899
   homoserine [extracellular] + Na+ [extracellular] + ornithine [cytosol] → homoserine [cytosol] + Na+ [cytosol] + ornithine [extracellular]
   Genes: SLC7A6

470. HMR_5953
   homoserine [cytosol] + ornithine [extracellular] → homoserine [extracellular] + ornithine [cytosol]
   Genes: SLC7A6

471. HMR_6379
   homoserine [extracellular] + Na+ [extracellular] → homoserine [cytosol] + Na+ [cytosol]
   Genes: SLC7A2 or SLC7A1

472. HMR_6383
   H+ [cytosol] + homoserine [extracellular] + Na+ [extracellular] → H+ [extracellular] + homoserine [cytosol] + Na+ [cytosol]
   Genes: SLC7A2 or SLC7A1

473. HMR_5579
   lysine [cytosol] + ornithine [extracellular] ⇌ lysine [extracellular] + ornithine [cytosol]
   Genes: SLC7A6 or SLC7A5

474. HMR_5071
   lysine [extracellular] → lysine [cytosol]
   Genes: SLC7A2 or SLC7A1

475. HMR_5842
   lysine [cytosol] + Na+ [extracellular] + serine [extracellular] → lysine [extracellular] + Na+ [cytosol] + serine [cytosol]
   Genes: SLC7A6

476. HMR_5910
   lysine [extracellular] + serine [cytosol] → lysine [cytosol] + serine [extracellular]
   Genes: SLC7A6

477. HMR_5847
   lysine [cytosol] + methionine [extracellular] + Na+ [extracellular] → lysine [extracellular] + methionine [cytosol] + Na+ [cytosol]
   Genes: SLC7A6

478. HMR_5911
   lysine [extracellular] + methionine [cytosol] → lysine [cytosol] + methionine [extracellular]
   Genes: SLC7A6

479. HMR_5852
   lysine [cytosol] + Na+ [extracellular] + tryptophan [extracellular] → lysine [extracellular] + Na+ [cytosol] + tryptophan [cytosol]
   Genes: SLC7A6

480. HMR_5912
   lysine [extracellular] + tryptophan [cytosol] → lysine [cytosol] + tryptophan [extracellular]
   Genes: SLC7A6

481. HMR_5857
   lysine [cytosol] + Na+ [extracellular] + phenylalanine [extracellular] → lysine [extracellular] + Na+ [cytosol] + phenylalanine [cytosol]
   Genes: SLC7A6

482. HMR_5913
   lysine [extracellular] + phenylalanine [cytosol] → lysine [cytosol] + phenylalanine [extracellular]
   Genes: SLC7A6

483. HMR_5862
   lysine [cytosol] + Na+ [extracellular] + tyrosine [extracellular] → lysine [extracellular] + Na+ [cytosol] + tyrosine [cytosol]
   Genes: SLC7A6

484. HMR_5914
   lysine [extracellular] + tyrosine [cytosol] → lysine [cytosol] + tyrosine [extracellular]
   Genes: SLC7A6

485. HMR_5872
   leucine [extracellular] + lysine [cytosol] + Na+ [extracellular] → leucine [cytosol] + lysine [extracellular] + Na+ [cytosol]
   Genes: SLC7A6

486. HMR_5085
   leucine [cytosol] ⇌ leucine [extracellular]
   Genes: SLC7A2 or SLC7A8 or SLC7A5 or SLC36A1 or SLC7A1 or SLC43A1 or SLC43A2 or SLC3A2

487. HMR_5315
   leucine [extracellular] + Na+ [extracellular] → leucine [cytosol] + Na+ [cytosol]
   Genes: SLC7A2 or ENSG00000087916 or SLC38A1 or SLC38A2 or SLC7A1 or SLC3A2

488. HMR_5505
   leucine [cytosol] + serine [extracellular] ⇌ leucine [extracellular] + serine [cytosol]
   Genes: SLC7A5

489. HMR_5516
   leucine [cytosol] + methionine [extracellular] ⇌ leucine [extracellular] + methionine [cytosol]
   Genes: SLC7A5 or SLC3A2

490. HMR_5526
   leucine [cytosol] + tryptophan [extracellular] ⇌ leucine [extracellular] + tryptophan [cytosol]
   Genes: SLC7A5

491. HMR_5535
   leucine [cytosol] + phenylalanine [extracellular] ⇌ leucine [extracellular] + phenylalanine [cytosol]
   Genes: SLC7A5

492. HMR_5543
   leucine [cytosol] + tyrosine [extracellular] ⇌ leucine [extracellular] + tyrosine [cytosol]
   Genes: SLC7A5

493. HMR_5557
   leucine [cytosol] + proline [extracellular] ⇌ leucine [extracellular] + proline [cytosol]
   Genes: SLC7A5

494. HMR_5559
   leucine [cytosol] + valine [extracellular] ⇌ leucine [extracellular] + valine [cytosol]
   Genes: SLC7A5

495. HMR_5560
   leucine [cytosol] + threonine [extracellular] ⇌ leucine [extracellular] + threonine [cytosol]
   Genes: SLC7A5

496. HMR_5725
   leucine [extracellular] + Na+ [extracellular] + serine [cytosol] → leucine [cytosol] + Na+ [cytosol] + serine [extracellular]
   Genes: SLC7A6

497. HMR_5640
   leucine [cytosol] + Na+ [extracellular] + serine [extracellular] → leucine [extracellular] + Na+ [cytosol] + serine [cytosol]
   Genes: SLC7A6 or SLC7A5

498. HMR_5726
   leucine [extracellular] + methionine [cytosol] + Na+ [extracellular] → leucine [cytosol] + methionine [extracellular] + Na+ [cytosol]
   Genes: SLC7A6

499. HMR_5655
   leucine [cytosol] + methionine [extracellular] + Na+ [extracellular] → leucine [extracellular] + methionine [cytosol] + Na+ [cytosol]
   Genes: SLC7A6 or SLC7A5

500. HMR_5727
   leucine [extracellular] + Na+ [extracellular] + tryptophan [cytosol] → leucine [cytosol] + Na+ [cytosol] + tryptophan [extracellular]
   Genes: SLC7A6

501. HMR_5670
   leucine [cytosol] + Na+ [extracellular] + tryptophan [extracellular] → leucine [extracellular] + Na+ [cytosol] + tryptophan [cytosol]
   Genes: SLC7A6 or SLC7A5

502. HMR_5728
   leucine [extracellular] + Na+ [extracellular] + phenylalanine [cytosol] → leucine [cytosol] + Na+ [cytosol] + phenylalanine [extracellular]
   Genes: SLC7A6

503. HMR_5685
   leucine [cytosol] + Na+ [extracellular] + phenylalanine [extracellular] → leucine [extracellular] + Na+ [cytosol] + phenylalanine [cytosol]
   Genes: SLC7A6

504. HMR_5729
   leucine [extracellular] + Na+ [extracellular] + tyrosine [cytosol] → leucine [cytosol] + Na+ [cytosol] + tyrosine [extracellular]
   Genes: SLC7A6

505. HMR_5700
   leucine [cytosol] + Na+ [extracellular] + tyrosine [extracellular] → leucine [extracellular] + Na+ [cytosol] + tyrosine [cytosol]
   Genes: SLC7A6

506. HMR_5731
   leucine [extracellular] + Na+ [extracellular] + proline [cytosol] → leucine [cytosol] + Na+ [cytosol] + proline [extracellular]
   Genes: SLC7A6

507. HMR_5746
   leucine [cytosol] + Na+ [extracellular] + proline [extracellular] → leucine [extracellular] + Na+ [cytosol] + proline [cytosol]
   Genes: SLC7A6

508. HMR_5733
   leucine [extracellular] + Na+ [extracellular] + valine [cytosol] → leucine [cytosol] + Na+ [cytosol] + valine [extracellular]
   Genes: SLC7A6

509. HMR_5776
   leucine [cytosol] + Na+ [extracellular] + valine [extracellular] → leucine [extracellular] + Na+ [cytosol] + valine [cytosol]
   Genes: SLC7A6

510. HMR_5734
   leucine [extracellular] + Na+ [extracellular] + threonine [cytosol] → leucine [cytosol] + Na+ [cytosol] + threonine [extracellular]
   Genes: SLC7A6

511. HMR_5791
   leucine [cytosol] + Na+ [extracellular] + threonine [extracellular] → leucine [extracellular] + Na+ [cytosol] + threonine [cytosol]
   Genes: SLC7A6

512. HMR_5736
   isoleucine [cytosol] + leucine [extracellular] + Na+ [extracellular] → isoleucine [extracellular] + leucine [cytosol] + Na+ [cytosol]
   Genes: SLC7A6

513. HMR_5815
   isoleucine [extracellular] + Na+ [extracellular] + serine [cytosol] → isoleucine [cytosol] + Na+ [cytosol] + serine [extracellular]
   Genes: SLC7A6

514. HMR_5646
   isoleucine [cytosol] + Na+ [extracellular] + serine [extracellular] → isoleucine [extracellular] + Na+ [cytosol] + serine [cytosol]
   Genes: SLC7A6 or SLC7A5

515. HMR_5816
   isoleucine [extracellular] + methionine [cytosol] + Na+ [extracellular] → isoleucine [cytosol] + methionine [extracellular] + Na+ [cytosol]
   Genes: SLC7A6

516. HMR_5661
   isoleucine [cytosol] + methionine [extracellular] + Na+ [extracellular] → isoleucine [extracellular] + methionine [cytosol] + Na+ [cytosol]
   Genes: SLC7A6 or SLC7A5

517. HMR_5817
   isoleucine [extracellular] + Na+ [extracellular] + tryptophan [cytosol] → isoleucine [cytosol] + Na+ [cytosol] + tryptophan [extracellular]
   Genes: SLC7A6

518. HMR_5676
   isoleucine [cytosol] + Na+ [extracellular] + tryptophan [extracellular] → isoleucine [extracellular] + Na+ [cytosol] + tryptophan [cytosol]
   Genes: SLC7A6 or SLC7A5

519. HMR_5818
   isoleucine [extracellular] + Na+ [extracellular] + phenylalanine [cytosol] → isoleucine [cytosol] + Na+ [cytosol] + phenylalanine [extracellular]
   Genes: SLC7A6

520. HMR_5691
   isoleucine [cytosol] + Na+ [extracellular] + phenylalanine [extracellular] → isoleucine [extracellular] + Na+ [cytosol] + phenylalanine [cytosol]
   Genes: SLC7A6

521. HMR_5819
   isoleucine [extracellular] + Na+ [extracellular] + tyrosine [cytosol] → isoleucine [cytosol] + Na+ [cytosol] + tyrosine [extracellular]
   Genes: SLC7A6

522. HMR_5706
   isoleucine [cytosol] + Na+ [extracellular] + tyrosine [extracellular] → isoleucine [extracellular] + Na+ [cytosol] + tyrosine [cytosol]
   Genes: SLC7A6

523. HMR_5821
   isoleucine [extracellular] + leucine [cytosol] + Na+ [extracellular] → isoleucine [cytosol] + leucine [extracellular] + Na+ [cytosol]
   Genes: SLC7A6

524. HMR_5751
   isoleucine [cytosol] + Na+ [extracellular] + proline [extracellular] → isoleucine [extracellular] + Na+ [cytosol] + proline [cytosol]
   Genes: SLC7A6

525. HMR_5822
   isoleucine [extracellular] + Na+ [extracellular] + proline [cytosol] → isoleucine [cytosol] + Na+ [cytosol] + proline [extracellular]
   Genes: SLC7A6

526. HMR_5781
   isoleucine [cytosol] + Na+ [extracellular] + valine [extracellular] → isoleucine [extracellular] + Na+ [cytosol] + valine [cytosol]
   Genes: SLC7A6

527. HMR_5824
   isoleucine [extracellular] + Na+ [extracellular] + valine [cytosol] → isoleucine [cytosol] + Na+ [cytosol] + valine [extracellular]
   Genes: SLC7A6

528. HMR_5796
   isoleucine [cytosol] + Na+ [extracellular] + threonine [extracellular] → isoleucine [extracellular] + Na+ [cytosol] + threonine [cytosol]
   Genes: SLC7A6

529. HMR_5825
   isoleucine [extracellular] + Na+ [extracellular] + threonine [cytosol] → isoleucine [cytosol] + Na+ [cytosol] + threonine [extracellular]
   Genes: SLC7A6

530. HMR_5922
   isoleucine [cytosol] + lysine [extracellular] → isoleucine [extracellular] + lysine [cytosol]
   Genes: SLC7A6

531. HMR_5902
   isoleucine [extracellular] + lysine [cytosol] + Na+ [extracellular] → isoleucine [cytosol] + lysine [extracellular] + Na+ [cytosol]
   Genes: SLC7A6

532. HMR_5954
   isoleucine [cytosol] + ornithine [extracellular] → isoleucine [extracellular] + ornithine [cytosol]
   Genes: SLC7A6

533. HMR_5904
   isoleucine [extracellular] + Na+ [extracellular] + ornithine [cytosol] → isoleucine [cytosol] + Na+ [cytosol] + ornithine [extracellular]
   Genes: SLC7A6

534. HMR_5094
   ornithine [extracellular] → ornithine [cytosol]
   Genes: SLC7A2 or SLC7A1

535. HMR_5844
   Na+ [extracellular] + ornithine [cytosol] + serine [extracellular] → Na+ [cytosol] + ornithine [extracellular] + serine [cytosol]
   Genes: SLC7A6

536. HMR_5942
   ornithine [extracellular] + serine [cytosol] → ornithine [cytosol] + serine [extracellular]
   Genes: SLC7A6

537. HMR_5849
   methionine [extracellular] + Na+ [extracellular] + ornithine [cytosol] → methionine [cytosol] + Na+ [cytosol] + ornithine [extracellular]
   Genes: SLC7A6

538. HMR_5073
   methionine [cytosol] → methionine [extracellular]
   Genes: SLC7A2 or SLC7A8 or SLC7A5 or SLC36A1 or SLC7A1 or SLC43A1 or SLC43A2 or SLC3A2

539. HMR_5324
   methionine [extracellular] + Na+ [extracellular] → methionine [cytosol] + Na+ [cytosol]
   Genes: ENSG00000087916 or SLC38A1 or SLC38A2 or SLC22A5

540. HMR_5500
   methionine [cytosol] + serine [extracellular] ⇌ methionine [extracellular] + serine [cytosol]
   Genes: SLC7A5

541. HMR_5512
   methionine [cytosol] + tryptophan [extracellular] ⇌ methionine [extracellular] + tryptophan [cytosol]
   Genes: SLC7A5

542. HMR_5513
   methionine [cytosol] + phenylalanine [extracellular] ⇌ methionine [extracellular] + phenylalanine [cytosol]
   Genes: SLC7A5

543. HMR_5514
   methionine [cytosol] + tyrosine [extracellular] ⇌ methionine [extracellular] + tyrosine [cytosol]
   Genes: SLC7A5

544. HMR_5517
   methionine [cytosol] + proline [extracellular] ⇌ methionine [extracellular] + proline [cytosol]
   Genes: SLC7A5

545. HMR_5519
   methionine [cytosol] + valine [extracellular] ⇌ methionine [extracellular] + valine [cytosol]
   Genes: SLC7A5

546. HMR_5520
   methionine [cytosol] + threonine [extracellular] ⇌ methionine [extracellular] + threonine [cytosol]
   Genes: SLC7A5

547. HMR_5650
   methionine [extracellular] + Na+ [extracellular] + serine [cytosol] → methionine [cytosol] + Na+ [cytosol] + serine [extracellular]
   Genes: SLC7A6 or SLC7A5

548. HMR_5635
   methionine [cytosol] + Na+ [extracellular] + serine [extracellular] → methionine [extracellular] + Na+ [cytosol] + serine [cytosol]
   Genes: SLC7A6 or SLC7A5

549. HMR_5651
   methionine [extracellular] + Na+ [extracellular] + tryptophan [cytosol] → methionine [cytosol] + Na+ [cytosol] + tryptophan [extracellular]
   Genes: SLC7A6 or SLC7A5

550. HMR_5666
   methionine [cytosol] + Na+ [extracellular] + tryptophan [extracellular] → methionine [extracellular] + Na+ [cytosol] + tryptophan [cytosol]
   Genes: SLC7A6 or SLC7A5

551. HMR_5652
   methionine [extracellular] + Na+ [extracellular] + phenylalanine [cytosol] → methionine [cytosol] + Na+ [cytosol] + phenylalanine [extracellular]
   Genes: SLC7A6 or SLC7A5

552. HMR_5681
   methionine [cytosol] + Na+ [extracellular] + phenylalanine [extracellular] → methionine [extracellular] + Na+ [cytosol] + phenylalanine [cytosol]
   Genes: SLC7A6

553. HMR_5653
   methionine [extracellular] + Na+ [extracellular] + tyrosine [cytosol] → methionine [cytosol] + Na+ [cytosol] + tyrosine [extracellular]
   Genes: SLC7A6 or SLC7A5

554. HMR_5696
   methionine [cytosol] + Na+ [extracellular] + tyrosine [extracellular] → methionine [extracellular] + Na+ [cytosol] + tyrosine [cytosol]
   Genes: SLC7A6

555. HMR_5656
   methionine [extracellular] + Na+ [extracellular] + proline [cytosol] → methionine [cytosol] + Na+ [cytosol] + proline [extracellular]
   Genes: SLC7A6 or SLC7A5

556. HMR_5741
   methionine [cytosol] + Na+ [extracellular] + proline [extracellular] → methionine [extracellular] + Na+ [cytosol] + proline [cytosol]
   Genes: SLC7A6

557. HMR_5658
   methionine [extracellular] + Na+ [extracellular] + valine [cytosol] → methionine [cytosol] + Na+ [cytosol] + valine [extracellular]
   Genes: SLC7A6 or SLC7A5

558. HMR_5771
   methionine [cytosol] + Na+ [extracellular] + valine [extracellular] → methionine [extracellular] + Na+ [cytosol] + valine [cytosol]
   Genes: SLC7A6

559. HMR_5659
   methionine [extracellular] + Na+ [extracellular] + threonine [cytosol] → methionine [cytosol] + Na+ [cytosol] + threonine [extracellular]
   Genes: SLC7A6 or SLC7A5

560. HMR_5786
   methionine [cytosol] + Na+ [extracellular] + threonine [extracellular] → methionine [extracellular] + Na+ [cytosol] + threonine [cytosol]
   Genes: SLC7A6

561. HMR_9597
   chloride [extracellular] + methionine [extracellular] + 2 Na+ [extracellular] → chloride [cytosol] + methionine [cytosol] + 2 Na+ [cytosol]
   Genes: ENSG00000087916 or SLC6A9

562. HMR_5943
   methionine [cytosol] + ornithine [extracellular] → methionine [extracellular] + ornithine [cytosol]
   Genes: SLC7A6

563. HMR_5854
   Na+ [extracellular] + ornithine [cytosol] + tryptophan [extracellular] → Na+ [cytosol] + ornithine [extracellular] + tryptophan [cytosol]
   Genes: SLC7A6

564. HMR_5944
   ornithine [extracellular] + tryptophan [cytosol] → ornithine [cytosol] + tryptophan [extracellular]
   Genes: SLC7A6

565. HMR_5859
   Na+ [extracellular] + ornithine [cytosol] + phenylalanine [extracellular] → Na+ [cytosol] + ornithine [extracellular] + phenylalanine [cytosol]
   Genes: SLC7A6

566. HMR_5945
   ornithine [extracellular] + phenylalanine [cytosol] → ornithine [cytosol] + phenylalanine [extracellular]
   Genes: SLC7A6

567. HMR_5864
   Na+ [extracellular] + ornithine [cytosol] + tyrosine [extracellular] → Na+ [cytosol] + ornithine [extracellular] + tyrosine [cytosol]
   Genes: SLC7A6

568. HMR_5946
   ornithine [extracellular] + tyrosine [cytosol] → ornithine [cytosol] + tyrosine [extracellular]
   Genes: SLC7A6

569. HMR_5874
   leucine [extracellular] + Na+ [extracellular] + ornithine [cytosol] → leucine [cytosol] + Na+ [cytosol] + ornithine [extracellular]
   Genes: SLC7A6

570. HMR_5916
   leucine [cytosol] + lysine [extracellular] → leucine [extracellular] + lysine [cytosol]
   Genes: SLC7A6

571. HMR_9595
   chloride [extracellular] + leucine [extracellular] + 2 Na+ [extracellular] → chloride [cytosol] + leucine [cytosol] + 2 Na+ [cytosol]
   Genes: ENSG00000087916 or SLC6A9

572. HMR_5948
   leucine [cytosol] + ornithine [extracellular] → leucine [extracellular] + ornithine [cytosol]
   Genes: SLC7A6

573. HMR_5879
   Na+ [extracellular] + ornithine [cytosol] + proline [extracellular] → Na+ [cytosol] + ornithine [extracellular] + proline [cytosol]
   Genes: SLC7A6

574. HMR_5949
   ornithine [extracellular] + proline [cytosol] → ornithine [cytosol] + proline [extracellular]
   Genes: SLC7A6

575. HMR_5889
   Na+ [extracellular] + ornithine [cytosol] + valine [extracellular] → Na+ [cytosol] + ornithine [extracellular] + valine [cytosol]
   Genes: SLC7A6

576. HMR_5951
   ornithine [extracellular] + valine [cytosol] → ornithine [cytosol] + valine [extracellular]
   Genes: SLC7A6

577. HMR_5894
   Na+ [extracellular] + ornithine [cytosol] + threonine [extracellular] → Na+ [cytosol] + ornithine [extracellular] + threonine [cytosol]
   Genes: SLC7A6

578. HMR_5952
   ornithine [extracellular] + threonine [cytosol] → ornithine [cytosol] + threonine [extracellular]
   Genes: SLC7A6

579. HMR_5091
   threonine [extracellular] → threonine [cytosol]
   Genes: SLC7A2 or SLC7A8 or SLC7A5 or SLC36A1 or SLC7A1 or SLC43A1 or SLC43A2 or SLC3A2

580. HMR_5509
   serine [cytosol] + threonine [extracellular] ⇌ serine [extracellular] + threonine [cytosol]
   Genes: SLC7A5

581. HMR_5079
   serine [extracellular] → serine [cytosol]
   Genes: SLC7A2 or SLC7A8 or SLC7A5 or SLC36A1 or SLC7A1 or SLC43A1 or SLC43A2 or SLC3A2

582. HMR_5501
   serine [cytosol] + tryptophan [extracellular] ⇌ serine [extracellular] + tryptophan [cytosol]
   Genes: SLC7A5

583. HMR_5502
   phenylalanine [cytosol] + serine [extracellular] ⇌ phenylalanine [extracellular] + serine [cytosol]
   Genes: SLC7A5

584. HMR_5082
   phenylalanine [cytosol] ⇌ phenylalanine [extracellular]
   Genes: SLC7A2 or SLC7A8 or SLC7A5 or SLC36A1 or SLC7A1 or SLC43A1 or SLC43A2 or SLC3A2

585. HMR_5319
   Na+ [extracellular] + phenylalanine [extracellular] → Na+ [cytosol] + phenylalanine [cytosol]
   Genes: SLC7A2 or ENSG00000087916 or SLC38A1 or SLC38A2 or SLC7A1

586. HMR_5523
   phenylalanine [cytosol] + tryptophan [extracellular] ⇌ phenylalanine [extracellular] + tryptophan [cytosol]
   Genes: SLC7A5

587. HMR_5533
   phenylalanine [cytosol] + tyrosine [extracellular] ⇌ phenylalanine [extracellular] + tyrosine [cytosol]
   Genes: SLC7A5

588. HMR_5536
   phenylalanine [cytosol] + proline [extracellular] ⇌ phenylalanine [extracellular] + proline [cytosol]
   Genes: SLC7A5

589. HMR_5538
   phenylalanine [cytosol] + valine [extracellular] ⇌ phenylalanine [extracellular] + valine [cytosol]
   Genes: SLC7A5

590. HMR_5539
   phenylalanine [cytosol] + threonine [extracellular] ⇌ phenylalanine [extracellular] + threonine [cytosol]
   Genes: SLC7A5

591. HMR_5680
   Na+ [extracellular] + phenylalanine [extracellular] + serine [cytosol] → Na+ [cytosol] + phenylalanine [cytosol] + serine [extracellular]
   Genes: SLC7A6

592. HMR_5637
   Na+ [extracellular] + phenylalanine [cytosol] + serine [extracellular] → Na+ [cytosol] + phenylalanine [extracellular] + serine [cytosol]
   Genes: SLC7A6 or SLC7A5

593. HMR_5682
   Na+ [extracellular] + phenylalanine [extracellular] + tryptophan [cytosol] → Na+ [cytosol] + phenylalanine [cytosol] + tryptophan [extracellular]
   Genes: SLC7A6

594. HMR_5667
   Na+ [extracellular] + phenylalanine [cytosol] + tryptophan [extracellular] → Na+ [cytosol] + phenylalanine [extracellular] + tryptophan [cytosol]
   Genes: SLC7A6 or SLC7A5

595. HMR_5683
   Na+ [extracellular] + phenylalanine [extracellular] + tyrosine [cytosol] → Na+ [cytosol] + phenylalanine [cytosol] + tyrosine [extracellular]
   Genes: SLC7A6

596. HMR_5698
   Na+ [extracellular] + phenylalanine [cytosol] + tyrosine [extracellular] → Na+ [cytosol] + phenylalanine [extracellular] + tyrosine [cytosol]
   Genes: SLC7A6

597. HMR_5686
   Na+ [extracellular] + phenylalanine [extracellular] + proline [cytosol] → Na+ [cytosol] + phenylalanine [cytosol] + proline [extracellular]
   Genes: SLC7A6

598. HMR_5743
   Na+ [extracellular] + phenylalanine [cytosol] + proline [extracellular] → Na+ [cytosol] + phenylalanine [extracellular] + proline [cytosol]
   Genes: SLC7A6

599. HMR_5688
   Na+ [extracellular] + phenylalanine [extracellular] + valine [cytosol] → Na+ [cytosol] + phenylalanine [cytosol] + valine [extracellular]
   Genes: SLC7A6

600. HMR_5773
   Na+ [extracellular] + phenylalanine [cytosol] + valine [extracellular] → Na+ [cytosol] + phenylalanine [extracellular] + valine [cytosol]
   Genes: SLC7A6

601. HMR_5689
   Na+ [extracellular] + phenylalanine [extracellular] + threonine [cytosol] → Na+ [cytosol] + phenylalanine [cytosol] + threonine [extracellular]
   Genes: SLC7A6

602. HMR_5788
   Na+ [extracellular] + phenylalanine [cytosol] + threonine [extracellular] → Na+ [cytosol] + phenylalanine [extracellular] + threonine [cytosol]
   Genes: SLC7A6

603. HMR_5530
   threonine [cytosol] + tryptophan [extracellular] ⇌ threonine [extracellular] + tryptophan [cytosol]
   Genes: SLC7A5

604. HMR_5326
   Na+ [extracellular] + threonine [extracellular] → Na+ [cytosol] + threonine [cytosol]
   Genes: ENSG00000087916 or SLC38A1 or SLC38A2

605. HMR_5547
   threonine [cytosol] + tyrosine [extracellular] ⇌ threonine [extracellular] + tyrosine [cytosol]
   Genes: SLC7A5

606. HMR_5565
   proline [cytosol] + threonine [extracellular] ⇌ proline [extracellular] + threonine [cytosol]
   Genes: SLC7A5

607. HMR_5322
   Na+ [extracellular] + proline [extracellular] → Na+ [cytosol] + proline [cytosol]
   Genes: SLC38A1 or SLC38A2

608. HMR_5087
   proline [cytosol] → proline [extracellular]
   Genes: SLC7A2 or SLC7A8 or SLC7A5 or SLC36A1 or SLC7A1 or SLC43A1 or SLC43A2

609. HMR_5506
   proline [cytosol] + serine [extracellular] ⇌ proline [extracellular] + serine [cytosol]
   Genes: SLC7A5

610. HMR_5527
   proline [cytosol] + tryptophan [extracellular] ⇌ proline [extracellular] + tryptophan [cytosol]
   Genes: SLC7A5

611. HMR_5544
   proline [cytosol] + tyrosine [extracellular] ⇌ proline [extracellular] + tyrosine [cytosol]
   Genes: SLC7A5

612. HMR_5564
   proline [cytosol] + valine [extracellular] ⇌ proline [extracellular] + valine [cytosol]
   Genes: SLC7A5

613. HMR_5740
   Na+ [extracellular] + proline [extracellular] + serine [cytosol] → Na+ [cytosol] + proline [cytosol] + serine [extracellular]
   Genes: SLC7A6

614. HMR_5641
   Na+ [extracellular] + proline [cytosol] + serine [extracellular] → Na+ [cytosol] + proline [extracellular] + serine [cytosol]
   Genes: SLC7A6 or SLC7A5

615. HMR_5742
   Na+ [extracellular] + proline [extracellular] + tryptophan [cytosol] → Na+ [cytosol] + proline [cytosol] + tryptophan [extracellular]
   Genes: SLC7A6

616. HMR_5671
   Na+ [extracellular] + proline [cytosol] + tryptophan [extracellular] → Na+ [cytosol] + proline [extracellular] + tryptophan [cytosol]
   Genes: SLC7A6 or SLC7A5

617. HMR_5744
   Na+ [extracellular] + proline [extracellular] + tyrosine [cytosol] → Na+ [cytosol] + proline [cytosol] + tyrosine [extracellular]
   Genes: SLC7A6

618. HMR_5701
   Na+ [extracellular] + proline [cytosol] + tyrosine [extracellular] → Na+ [cytosol] + proline [extracellular] + tyrosine [cytosol]
   Genes: SLC7A6

619. HMR_5748
   Na+ [extracellular] + proline [extracellular] + valine [cytosol] → Na+ [cytosol] + proline [cytosol] + valine [extracellular]
   Genes: SLC7A6

620. HMR_5777
   Na+ [extracellular] + proline [cytosol] + valine [extracellular] → Na+ [cytosol] + proline [extracellular] + valine [cytosol]
   Genes: SLC7A6

621. HMR_5749
   Na+ [extracellular] + proline [extracellular] + threonine [cytosol] → Na+ [cytosol] + proline [cytosol] + threonine [extracellular]
   Genes: SLC7A6

622. HMR_5792
   Na+ [extracellular] + proline [cytosol] + threonine [extracellular] → Na+ [cytosol] + proline [extracellular] + threonine [cytosol]
   Genes: SLC7A6

623. HMR_5877
   lysine [cytosol] + Na+ [extracellular] + proline [extracellular] → lysine [extracellular] + Na+ [cytosol] + proline [cytosol]
   Genes: SLC7A6

624. HMR_5917
   lysine [extracellular] + proline [cytosol] → lysine [cytosol] + proline [extracellular]
   Genes: SLC7A6

625. HMR_5887
   lysine [cytosol] + Na+ [extracellular] + valine [extracellular] → lysine [extracellular] + Na+ [cytosol] + valine [cytosol]
   Genes: SLC7A6

626. HMR_5919
   lysine [extracellular] + valine [cytosol] → lysine [cytosol] + valine [extracellular]
   Genes: SLC7A6

627. HMR_5892
   lysine [cytosol] + Na+ [extracellular] + threonine [extracellular] → lysine [extracellular] + Na+ [cytosol] + threonine [cytosol]
   Genes: SLC7A6

628. HMR_5920
   lysine [extracellular] + threonine [cytosol] → lysine [cytosol] + threonine [extracellular]
   Genes: SLC7A6

629. HMR_5572
   threonine [cytosol] + valine [extracellular] ⇌ threonine [extracellular] + valine [cytosol]
   Genes: SLC7A5

630. HMR_5785
   Na+ [extracellular] + serine [cytosol] + threonine [extracellular] → Na+ [cytosol] + serine [extracellular] + threonine [cytosol]
   Genes: SLC7A6 or SLC1A5 or SLC1A4

631. HMR_5503
   serine [cytosol] + tyrosine [extracellular] ⇌ serine [extracellular] + tyrosine [cytosol]
   Genes: SLC7A5

632. HMR_5508
   serine [cytosol] + valine [extracellular] ⇌ serine [extracellular] + valine [cytosol]
   Genes: SLC7A5

633. HMR_5636
   Na+ [extracellular] + serine [extracellular] + tryptophan [cytosol] → Na+ [cytosol] + serine [cytosol] + tryptophan [extracellular]
   Genes: SLC7A6 or SLC7A5

634. HMR_5665
   Na+ [extracellular] + serine [cytosol] + tryptophan [extracellular] → Na+ [cytosol] + serine [extracellular] + tryptophan [cytosol]
   Genes: SLC7A6 or SLC7A5

635. HMR_5638
   Na+ [extracellular] + serine [extracellular] + tyrosine [cytosol] → Na+ [cytosol] + serine [cytosol] + tyrosine [extracellular]
   Genes: SLC7A6 or SLC7A5

636. HMR_5695
   Na+ [extracellular] + serine [cytosol] + tyrosine [extracellular] → Na+ [cytosol] + serine [extracellular] + tyrosine [cytosol]
   Genes: SLC7A6

637. HMR_5643
   Na+ [extracellular] + serine [extracellular] + valine [cytosol] → Na+ [cytosol] + serine [cytosol] + valine [extracellular]
   Genes: SLC7A6 or SLC7A5

638. HMR_5770
   Na+ [extracellular] + serine [cytosol] + valine [extracellular] → Na+ [cytosol] + serine [extracellular] + valine [cytosol]
   Genes: SLC7A6

639. HMR_5644
   Na+ [extracellular] + serine [extracellular] + threonine [cytosol] → Na+ [cytosol] + serine [cytosol] + threonine [extracellular]
   Genes: SLC7A6 or SLC1A5 or SLC1A4

640. HMR_8687
   cystine [extracellular] + serine [cytosol] → cystine [cytosol] + serine [extracellular]
   Genes: SLC7A6

641. HMR_6374
   H+ [extracellular] + serine [extracellular] → H+ [cytosol] + serine [cytosol]
   Genes: SLC36A1 or SLC36A4

642. HMR_6375
   Na+ [extracellular] + serine [extracellular] → Na+ [cytosol] + serine [cytosol]
   Genes: ENSG00000087916 or SLC38A1 or SLC38A2

643. HMR_6381
   H+ [cytosol] + Na+ [extracellular] + serine [extracellular] → H+ [extracellular] + Na+ [cytosol] + serine [cytosol]
   Genes: ENSG00000087916 or SLC38A1 or SLC38A2

644. HMR_9600
   chloride [extracellular] + 2 Na+ [extracellular] + serine [extracellular] → chloride [cytosol] + 2 Na+ [cytosol] + serine [cytosol]
   Genes: ENSG00000087916 or SLC6A9

645. HMR_5787
   Na+ [extracellular] + threonine [extracellular] + tryptophan [cytosol] → Na+ [cytosol] + threonine [cytosol] + tryptophan [extracellular]
   Genes: SLC7A6

646. HMR_5674
   Na+ [extracellular] + threonine [cytosol] + tryptophan [extracellular] → Na+ [cytosol] + threonine [extracellular] + tryptophan [cytosol]
   Genes: SLC7A6 or SLC7A5

647. HMR_5789
   Na+ [extracellular] + threonine [extracellular] + tyrosine [cytosol] → Na+ [cytosol] + threonine [cytosol] + tyrosine [extracellular]
   Genes: SLC7A6

648. HMR_5704
   Na+ [extracellular] + threonine [cytosol] + tyrosine [extracellular] → Na+ [cytosol] + threonine [extracellular] + tyrosine [cytosol]
   Genes: SLC7A6

649. HMR_5794
   Na+ [extracellular] + threonine [extracellular] + valine [cytosol] → Na+ [cytosol] + threonine [cytosol] + valine [extracellular]
   Genes: SLC7A6

650. HMR_5779
   Na+ [extracellular] + threonine [cytosol] + valine [extracellular] → Na+ [cytosol] + threonine [extracellular] + valine [cytosol]
   Genes: SLC7A6

651. HMR_5089
   valine [cytosol] ⇌ valine [extracellular]
   Genes: SLC7A2 or SLC7A8 or SLC7A5 or SLC36A1 or SLC7A1 or SLC43A1 or SLC43A2 or SLC3A2

652. HMR_5314
   Na+ [extracellular] + valine [extracellular] → Na+ [cytosol] + valine [cytosol]
   Genes: ENSG00000087916

653. HMR_5529
   tryptophan [cytosol] + valine [extracellular] ⇌ tryptophan [extracellular] + valine [cytosol]
   Genes: SLC7A5

654. HMR_5080
   tryptophan [cytosol] ⇌ tryptophan [extracellular]
   Genes: SLC7A2 or SLC7A8 or SLC7A5 or SLC36A1 or SLC7A1 or SLC43A1 or SLC43A2 or SLC3A2

655. HMR_5317
   Na+ [extracellular] + tryptophan [extracellular] → Na+ [cytosol] + tryptophan [cytosol]
   Genes: ENSG00000087916

656. HMR_5524
   tryptophan [cytosol] + tyrosine [extracellular] ⇌ tryptophan [extracellular] + tyrosine [cytosol]
   Genes: SLC7A5

657. HMR_5668
   Na+ [extracellular] + tryptophan [extracellular] + tyrosine [cytosol] → Na+ [cytosol] + tryptophan [cytosol] + tyrosine [extracellular]
   Genes: SLC7A6 or SLC7A5

658. HMR_5697
   Na+ [extracellular] + tryptophan [cytosol] + tyrosine [extracellular] → Na+ [cytosol] + tryptophan [extracellular] + tyrosine [cytosol]
   Genes: SLC7A6

659. HMR_5673
   Na+ [extracellular] + tryptophan [extracellular] + valine [cytosol] → Na+ [cytosol] + tryptophan [cytosol] + valine [extracellular]
   Genes: SLC7A6 or SLC7A5

660. HMR_5772
   Na+ [extracellular] + tryptophan [cytosol] + valine [extracellular] → Na+ [cytosol] + tryptophan [extracellular] + valine [cytosol]
   Genes: SLC7A6

661. HMR_5546
   tyrosine [cytosol] + valine [extracellular] ⇌ tyrosine [extracellular] + valine [cytosol]
   Genes: SLC7A5

Subsystem: Transport, extracellular